One subsystem of 1307427.5 (emmamglass/Bacterial_Pathogens_GENRE_Database), a genome-scale metabolic model of Fusobacterium vincentii ChDC F8: 12 reactions and 11 genes.
The model file names no subsystems; reactions are grouped by the subsystem or pathway that their identifiers have in BiGG, VMH, KEGG or MetaCyc, so a group may be only a fragment of its pathway.
Gene identifiers with a prefix, such as fnc:HMPREF0946_00034, appear to be sequence matches in KEGG and can belong to other species.

1. (E)-4-hydroxy-3-methylbut-2-en-1-yl-diphosphate:oxidized ferredoxin, EC 1.17.7.1
   2-C-methyl-D-erythritol2-4-cyclodiphosphate + 2 H+ + 2 Reducedferredoxin <-> 1-Hydroxy-2-methyl-2-butenyl 4-diphosphate + H2O + 2 Oxidizedferredoxin  (cytosol)
   Genes: fnc:HMPREF0946_00034

2. (E)-4-hydroxy-3-methylbut-2-en-1-yl diphosphate reductase, EC 1.17.1.2
   NADH + H+ + 1-Hydroxy-2-methyl-2-butenyl 4-diphosphate -> H2O + NAD + DMAPP  (cytosol)
   Genes: fus:HMPREF0409_02068

3. (2E,6E)-farnesyl diphosphate synthetase, EC 2.5.1.1
   DMAPP + Isopentenyldiphosphate -> PPi + H+ + Geranyldiphosphate  (cytosol)
   Genes: fnt:HMPREF0405_00455

4. (2E,6E)-farnesyl diphosphate synthase, EC 2.5.1.10
   Isopentenyldiphosphate + Geranyldiphosphate -> Farnesyldiphosphate + PPi + H+  (cytosol)
   Genes: fnt:HMPREF0405_00455

5. Trans,Trans-Farnesyl-Diphosphate:Isopentenyl-Diphosphate Farnesyltranstransferase, EC 2.5.1.29
   Isopentenyldiphosphate + Farnesyldiphosphate -> Geranylgeranyl diphosphate + PPi + H+  (cytosol)
   Genes: fnt:HMPREF0405_00455

6. Heppp Synthase, EC 2.5.1.30
   4 Isopentenyldiphosphate + Farnesyldiphosphate -> all-trans-Heptaprenyl diphosphate + 4 PPi + 4 H+  (cytosol)
   Genes: fnc:HMPREF0946_01223 or fnc:HMPREF0946_00874 or sth:STH903

7. (E)-4-hydroxy-3-methylbut-2-en-1-yl diphosphate reductase, EC 1.17.1.2
   NADPH + H+ + 1-Hydroxy-2-methyl-2-butenyl 4-diphosphate -> H2O + NADP + Isopentenyldiphosphate  (cytosol)
   Genes: fus:HMPREF0409_02068

8. Di-Trans,Poly-Cis-Decaprenyl-Diphosphate:Isopentenyl-Diphosphate, EC 2.5.1.31
   trans,trans,cis-Geranylgeranyl diphosphate + 7 Isopentenyldiphosphate -> Bactoprenyl diphosphate + 7 PPi + 7 H+  (cytosol)
   Genes: fnc:HMPREF0946_00785

9. 2-C-methyl-D-erythritol 2,4-cyclodiphosphate synthase, EC 4.6.1.12
   CMP + 2-C-methyl-D-erythritol2-4-cyclodiphosphate -> 2-phospho-4--cytidine5-diphospho-2-C-methyl-D-erythritol  (cytosol)
   Genes: fnc:HMPREF0946_02071

10. Cdp-Me Kinase, EC 2.7.1.148
   4--cytidine5-diphospho-2-C-methyl-D-erythritol + ATP <-> ADP + H+ + 2-phospho-4--cytidine5-diphospho-2-C-methyl-D-erythritol  (cytosol)
   Genes: fnt:HMPREF0405_01614

11. CAAX protease, EC 3.4.22.-, 3.4.24.84
   S-Farnesyl protein + H2O <-> Protein C-terminal S-farnesyl-L-cysteine + Peptide  (cytosol)
   Genes: camz:CVIC12175_0546

12. 1-Deoxy-D-xylulose-5-phosphate isomeroreductase, EC 1.1.1.267
   NADP + 2-C-methyl-D-erythritol4-phosphate <-> NADPH + H+ + 1-deoxy-D-xylulose5-phosphate  (cytosol)
   Genes: fus:HMPREF0409_01029

Genes: fnt:HMPREF0405_00455, fnc:HMPREF0946_01223, fnc:HMPREF0946_00874, sth:STH903, fnc:HMPREF0946_00034, fnc:HMPREF0946_02071, fus:HMPREF0409_02068, fnc:HMPREF0946_00785, fnt:HMPREF0405_01614, camz:CVIC12175_0546, fus:HMPREF0409_01029

Subsystem: Terpenoid backbone biosynthesis